257309.4 (emmamglass/PATHGENN): Exchange and demand reactions
Organism: Corynebacterium diphtheriae NCTC 13129
43 reactions.

Boundary reactions, extracellular, both ways: L-Leucine; HYXN; L-Tryptophan; L-Cysteine; Riboflavin; L-Histidine; L-Tyrosine; Pyridoxol; L-Isoleucine; Mg; Phosphate; Uracil; Nicotinamide; L-Lysine; BIOT; Fe2+; Ca2+; K+; Co2+; L-Methionine; Thyminose; Mn2+; PAN; Folate; L-Valine; Na+; L-Glutamate; L-Proline; Cl-; L-Alanine; L-Arginine; L-Asparagine; L-Aspartate; L-Glutamine; Glycine; L-Phenylalanine; L-Serine; L-Threonine; D-Glucose.

Boundary reactions, cytosol, both ways: NH3; Sulfite; N2.

Boundary reactions, cytosol, leaves the system: Biomass.